# Teichoic acid biosynthesis - Streptococcus pneumoniae R6 (avirulent serotype 2)
KEGG pathway spr00552
Organism: Streptococcus pneumoniae R6 (avirulent serotype 2) (Prokaryotes > Bacteria > Bacilli > Streptococcus)
Derived from the reference map by orthology, which does not show that the pathway is active here.
Class: Metabolism > Glycan biosynthesis and metabolism

[Reactions]
* Choline => Choline phosphate. ATP + Choline <=> ADP + Choline phosphate (R01021, EC 2.7.1.32). Catalysed by choline kinase: pck (spr1147).
* Choline phosphate => CDP-choline. CTP + Choline phosphate <=> Diphosphate + CDP-choline (R01890, EC 2.7.7.15). Catalysed by choline-phosphate cytidylyltransferase: licC (spr1145).
* CDP-choline + (FucNAc4N)1 (GalNAc)2 (Glc)1 (Rib-ol)1 (P)1 (PP-Und)1 => (Cho)1 (FucNAc4N)1 (GalNAc)2 (Glc)1 (Rib-ol)1 (P)2 (PP-Und)1. CDP-choline + G13199 <=> CMP + G13200 (R12821, EC 2.7.8.-). Catalysed by lipopolysaccharide cholinephosphotransferase: licD1 (spr1151).
* (Cho)1 (FucNAc4N)1 (GalNAc)2 (Glc)1 (Rib-ol)1 (P)2 (PP-Und)1 + CDP-choline => (Cho)2 (FucNAc4N)1 (GalNAc)2 (Glc)1 (Rib-ol)1 (P)3 (PP-Und)1. CDP-choline + G13200 <=> CMP + G13201 (R12822, EC 2.7.8.-). Catalysed by teichoic acid cholinephosphotransferase: licD2 (spr1152).
* (Cho)2 (FucNAc4N)1 (GalNAc)2 (Glc)1 (Rib-ol)1 (P)3 (PP-Und)1 => (Cho)4 (FucNAc4N)2 (GalNAc)4 (Glc)2 (Rib-ol)2 (*)1 (P)6 (PP-Und)1. n G13201 <=> (n-1) di-trans,poly-cis-Undecaprenyl diphosphate + G13202 (R12823, EC 2.4.1.-). Catalysed by teichoic acid polymerase: spr1222.
* alpha-Glc-DAG + (Cho)4 (FucNAc4N)2 (GalNAc)4 (Glc)2 (Rib-ol)2 (*)1 (P)6 (PP-Und)1 => (Cho)4 (DAG)1 (FucNAc4N)2 (GalNAc)4 (Glc)3 (Rib-ol)2 (*)1 (P)6. G13202 + alpha-Glc-DAG <=> G13203 + di-trans,poly-cis-Undecaprenyl diphosphate (R12905). Catalysed by lipoteichoic acid ligase: spr1708.
* di-trans,poly-cis-Undecaprenyl diphosphate => di-trans,poly-cis-Undecaprenyl phosphate. di-trans,poly-cis-Undecaprenyl diphosphate + H2O <=> di-trans,poly-cis-Undecaprenyl phosphate + Orthophosphate (R05627, EC 3.6.1.27). Catalysed by undecaprenyl-diphosphatase: bacA (spr0413).
* D-Alanine + (DAG)1 (Glc)2 (GlcNAc)1 (Gro)2 (*)1 (P)2 => (Ala)1 (DAG)1 (Glc)2 (GlcNAc)1 (Gro)2 (*)1 (P)2. ATP + D-Alanine + G13185 <=> AMP + Diphosphate + G13186 (R12812, EC 6.1.1.13). Catalysed by D-alanine--poly(phosphoribitol) ligase subunit 1: dltA (spr1982); membrane protein involved in D-alanine export: dltB (spr1981); D-alanine transfer protein: dltD (spr1979); D-alanine--poly(phosphoribitol) ligase subunit 2: dltC (spr1980).
* D-Alanine + (DAG)1 (Gal)2 (Glc)1 (Gro)2 (*)1 (P)2 => (Ala)1 (DAG)1 (Gal)2 (Glc)1 (Gro)2 (*)1 (P)2. ATP + D-Alanine + G13192 <=> AMP + Diphosphate + G13193 (R12904, EC 6.1.1.13). Catalysed by D-alanine--poly(phosphoribitol) ligase subunit 1: dltA; membrane protein involved in D-alanine export: dltB; D-alanine transfer protein: dltD; D-alanine--poly(phosphoribitol) ligase subunit 2: dltC.
* di-trans,poly-cis-Undecaprenyl phosphate + UDP-AATGal => (FucNAc4N)1 (PP-Und)1. UDP-AATGal + di-trans,poly-cis-Undecaprenyl phosphate <=> G13195 + UMP (R12816, EC 2.7.8.-). Catalysed by AATGal transferase: spr1655.
* UDP-D-glucose + (FucNAc4N)1 (PP-Und)1 => (FucNAc4N)1 (Glc)1 (PP-Und)1. UDP-D-glucose + G13195 <=> UDP + G13196 (R12817, EC 2.4.1.-). Catalysed by teichoic acid beta-1,3-glucosyltransferase: spr0091.
* CDP-ribitol + (FucNAc4N)1 (Glc)1 (PP-Und)1 => (FucNAc4N)1 (Glc)1 (Rib-ol)1 (P)1 (PP-Und)1. CDP-ribitol + G13196 <=> CMP + G13197 (R12818). Catalysed by teichoic acid ribitol-phosphate transferase: licD1 (spr1225).
* UDP-N-acetyl-D-galactosamine + (FucNAc4N)1 (Glc)1 (Rib-ol)1 (P)1 (PP-Und)1 => (FucNAc4N)1 (GalNAc)1 (Glc)1 (Rib-ol)1 (P)1 (PP-Und)1. UDP-N-acetyl-D-galactosamine + G13197 <=> UDP + G13198 (R12819, EC 2.4.1.-). Catalysed by teichoic acid N-acetylgalactosaminyltransferase: cps23FU (spr1223).
* UDP-N-acetyl-D-galactosamine + (FucNAc4N)1 (GalNAc)1 (Glc)1 (Rib-ol)1 (P)1 (PP-Und)1 => (FucNAc4N)1 (GalNAc)2 (Glc)1 (Rib-ol)1 (P)1 (PP-Und)1. UDP-N-acetyl-D-galactosamine + G13198 <=> UDP + G13199 (R12820, EC 2.4.1.-). Catalysed by teichoic acid N-acetylgalactosaminyltransferase: spr1224.
* D-Alanine + alpha-Glycosylated WTA => (Ala)1 (Glc)1 (GlcNAc)1 (Gro)2 (ManNAc)1 (*)1 (P)2 (PP-Und)1. ATP + D-Alanine + alpha-Glycosylated WTA <=> AMP + Diphosphate + G13180 (R12863, EC 6.1.1.13). Catalysed by D-alanine--poly(phosphoribitol) ligase subunit 1: dltA; membrane protein involved in D-alanine export: dltB; D-alanine transfer protein: dltD; D-alanine--poly(phosphoribitol) ligase subunit 2: dltC.
* D-Alanine + beta-Glycosylated WTA => (Ala)1 (Glc)1 (GlcNAc)1 (Gro)1 (ManNAc)1 (Rib-ol)2 (*)1 (P)3 (PP-Und)1. ATP + D-Alanine + beta-Glycosylated WTA <=> AMP + Diphosphate + G13171 (R12867, EC 6.1.1.13). Catalysed by D-alanine--poly(phosphoribitol) ligase subunit 1: dltA; membrane protein involved in D-alanine export: dltB; D-alanine transfer protein: dltD; D-alanine--poly(phosphoribitol) ligase subunit 2: dltC.
* D-Alanine + alpha-O-GlcNAcylated WTA => (Ala)1 (GlcNAc)2 (Gro)2 (ManNAc)1 (Rib-ol)1 (*)1 (P)3 (PP-Und)1. ATP + D-Alanine + alpha-O-GlcNAcylated WTA <=> AMP + Diphosphate + G13175 (R12871, EC 6.1.1.13). Catalysed by D-alanine--poly(phosphoribitol) ligase subunit 1: dltA; membrane protein involved in D-alanine export: dltB; D-alanine transfer protein: dltD; D-alanine--poly(phosphoribitol) ligase subunit 2: dltC.
* D-Alanine + beta-O-GlcNAcylated WTA => (Ala)1 (GlcNAc)2 (Gro)2 (ManNAc)1 (Rib-ol)1 (*)1 (P)3 (PP-Und)1. ATP + D-Alanine + beta-O-GlcNAcylated WTA <=> AMP + Diphosphate + G13177 (R12873, EC 6.1.1.13). Catalysed by D-alanine--poly(phosphoribitol) ligase subunit 1: dltA; membrane protein involved in D-alanine export: dltB; D-alanine transfer protein: dltD; D-alanine--poly(phosphoribitol) ligase subunit 2: dltC.
* D-Alanine + (GlcNAc)2 (Gro)2 (ManNAc)1 (Rib-ol)1 (*)1 (P)3 (PP-Und)1 => (Ala)1 (GlcNAc)2 (Gro)2 (ManNAc)1 (Rib-ol)1 (*)1 (P)3 (PP-Und)1. ATP + D-Alanine + G13178 <=> AMP + Diphosphate + G13179 (R12875, EC 6.1.1.13). Catalysed by D-alanine--poly(phosphoribitol) ligase subunit 1: dltA; membrane protein involved in D-alanine export: dltB; D-alanine transfer protein: dltD; D-alanine--poly(phosphoribitol) ligase subunit 2: dltC.
* UDP-N-acetyl-alpha-D-glucosamine => UDP-2-acetamido-4-dehydro-2,6-dideoxyglucose. UDP-N-acetyl-alpha-D-glucosamine <=> UDP-2-acetamido-4-dehydro-2,6-dideoxyglucose + H2O (R10266, EC 4.2.1.135). Catalysed by UDP-N-acetylglucosamine 4,6-dehydratase: capD (spr0092).
* UDP-2-acetamido-4-dehydro-2,6-dideoxyglucose => UDP-AATGal. UDP-2-acetamido-4-dehydro-2,6-dideoxyglucose + L-Glutamate <=> UDP-AATGal + 2-Oxoglutarate (R12906, EC 2.6.1.-). Catalysed by UDP-4-amino-4,6-dideoxy-N-acetyl-beta-L-altrosamine / UDP-2-acetamido-4-dehydro-2,6-dideoxyglucose transaminase: spr1654.
* UDP-D-glucose + 1,2-Diacyl-sn-glycerol => alpha-Glc-DAG. UDP-D-glucose + 1,2-Diacyl-sn-glycerol <=> UDP + alpha-Glc-DAG (R12902, EC 2.4.1.337). Catalysed by 1,2-diacylglycerol 3-alpha-glucosyltransferase: spr0982.
* UDP-D-galactose + alpha-Glc-DAG => GalGlc-DAG. UDP-D-galactose + alpha-Glc-DAG <=> UDP + GalGlc-DAG (R12903, EC 2.4.1.-). Catalysed by 1,2-diacylglycerol-3-alpha-glucose alpha-1,2-galactosyltransferase: cpoA (spr0981).

[Other genes on the map]
* spr1226: Conserved hypothetical protein [K01005; EC 2.7.8.-]
* lytR (spr1759): Regulator of lytRABC operon [K01005; EC 2.7.8.-]
